# Triacylglycerol Degradation TG(22:0/20:1(11Z)/16:0) (SMP0014003, PW014867)

Organism: Arabidopsis thaliana
Category: Metabolite Pathway / Metabolic

## Description
In higher plants, the primary seed storage reserve is triacylglycerol rather than carbohydrates. Thus, triacylglycerol degradation is an important pathway from which plants obtain energy for growth. First, triacylglycerol lipase, an enzyme localized to the oil body (storage vacuole) membrane, catalyzes the conversion of a triglyceride into a 1,2-diglyceride. Second, the predicted enzyme diglyceride lipase (coloured orange in the image) is theorized to catalyze the conversion of a 1,2-diglyceride iinto a 2-acylglycerol. Third, a 2-acylglycerol is spontaneously converted into a 1-monoglyceride. Fourth, acylhydrolase catalyzes the conversion of a 1-monoglyceride into glycerol. Fifth, glycerol kinase catalyzes the conversion of glycerol into glycerol 3-phosphate. Sixth, glycerol-3-phosphate dehydrogenase (coloured dark green in the image), localized to the mitochondrial inner membrane, catalyzes the conversion of glycerol 3-phosphate into glycerone phosphate.

## Proteins
glycerol kinase (NHO1, Q9M8L4); acylhydrolase (DSEL, O49523); glycerol 3-phosphate transporter (?, Z0Z000); glycerol-3-phosphate dehydrogenase (SDP6, Q9SS48); diglyceride lipase (?, Z0Z000); triacylglycerol lipase (SDP1, Q9LZA6)

## Metabolites
11Z-Eicosenoic acid; Adenosine diphosphate; Adenosine triphosphate; Behenic acid; DG(22:0/20:1(11Z)/0:0); Glycerol; Glycerol 3-phosphate; Glycerone phosphate; Hydrogen Ion; MG(0:0/20:1(11Z)/0:0); MG(20:1(11Z)/0:0/0:0); Palmitic acid; TG(22:0/20:1(11Z)/16:0); Water; an electron-transfer quinone; electron-transfer quinol

## Steps
1. Water + TG(22:0/20:1(11Z)/16:0) => DG(22:0/20:1(11Z)/0:0) + Palmitic acid + Hydrogen Ion; enzyme: triacylglycerol lipase (SDP1); EC 3.1.1.3
2. DG(22:0/20:1(11Z)/0:0) + Water => Hydrogen Ion + Behenic acid + MG(0:0/20:1(11Z)/0:0); enzyme: diglyceride lipase (?); EC 3.1.1.34/3.1.1.79
3. MG(0:0/20:1(11Z)/0:0) => MG(20:1(11Z)/0:0/0:0); spontaneous
4. Water + MG(20:1(11Z)/0:0/0:0) => Glycerol + Hydrogen Ion + 11Z-Eicosenoic acid; enzyme: acylhydrolase (DSEL); EC 3.1.1.23
5. Glycerol + Adenosine triphosphate <=> Adenosine diphosphate + Hydrogen Ion + Glycerol 3-phosphate; enzyme: glycerol kinase (NHO1); EC 2.7.1.30
6. Transport: Glycerol 3-phosphate [Cytosol] => Glycerol 3-phosphate [Mitochondrial Inner Membrane]; transporter: glycerol 3-phosphate transporter (?)
7. Glycerol 3-phosphate + an electron-transfer quinone => Glycerone phosphate + electron-transfer quinol; enzyme: glycerol-3-phosphate dehydrogenase (SDP6); EC 1.1.5.3

## Linked pathways
diacylglycerol and triacylglycerol biosynthesis via TG(22:0/20:1(11Z)/16:0)

## References
PMID 22303259, PMID 21477884, PMID 14756771, PMID 12586344, PMID 11130712, PMID 27862469, PMID 11130713